Exchange/demand reaction in Blautia nov ERR2230064
Subsystem of AGORA2 Blautia nov ERR2230064, a genome-scale metabolic model of Blautia nov ERR2230064, version 2.01. It holds 121 reactions and 119 genes.

- ATP + H2O => ADP + H+ + phosphate in the cytosol. Demand for ATP, Cytosolic, no gene assigned.
- => DNA replication in the cytosol. DNA replication, encoded by (ERR2230064.contigs.RAST.CDS.2626 or ERR2230064.contigs.RAST.CDS.2290 or ERR2230064.contigs.RAST.CDS.2432 or ERR2230064.contigs.RAST.CDS.3350 or ERR2230064.contigs.RAST.CDS.2721 or ERR2230064.contigs.RAST.CDS.2491) and unknown gene and ERR2230064.contigs.RAST.CDS.1160 and ERR2230064.contigs.RAST.CDS.3168 and ERR2230064.contigs.RAST.CDS.3167 and (ERR2230064.contigs.RAST.CDS.331 or ERR2230064.contigs.RAST.CDS.2662) and ERR2230064.contigs.RAST.CDS.3101 and unknown gene and (ERR2230064.contigs.RAST.CDS.2021 or ERR2230064.contigs.RAST.CDS.1704) and ERR2230064.contigs.RAST.CDS.952 and (ERR2230064.contigs.RAST.CDS.2536 or ERR2230064.contigs.RAST.CDS.3324 or ERR2230064.contigs.RAST.CDS.239) and ERR2230064.contigs.RAST.CDS.1090 and unknown gene and ERR2230064.contigs.RAST.CDS.1735 and unknown gene and (ERR2230064.contigs.RAST.CDS.1121 or ERR2230064.contigs.RAST.CDS.2275) and (ERR2230064.contigs.RAST.CDS.1122 or ERR2230064.contigs.RAST.CDS.2274) and ERR2230064.contigs.RAST.CDS.1106 and ERR2230064.contigs.RAST.CDS.2071 and ERR2230064.contigs.RAST.CDS.1089 and (ERR2230064.contigs.RAST.CDS.854 or ERR2230064.contigs.RAST.CDS.2668) and ERR2230064.contigs.RAST.CDS.1752 and ERR2230064.contigs.RAST.CDS.2397.
- => Protein biosynthesis in the cytosol. Protein biosynthesis, encoded by ERR2230064.contigs.RAST.CDS.1705 and unknown gene and ERR2230064.contigs.RAST.CDS.3161 and ERR2230064.contigs.RAST.CDS.238 and ERR2230064.contigs.RAST.CDS.666 and ERR2230064.contigs.RAST.CDS.3198 and ERR2230064.contigs.RAST.CDS.3263 and unknown gene and ERR2230064.contigs.RAST.CDS.543 and ERR2230064.contigs.RAST.CDS.650 and ERR2230064.contigs.RAST.CDS.651 and ERR2230064.contigs.RAST.CDS.2245 and ERR2230064.contigs.RAST.CDS.2069 and ERR2230064.contigs.RAST.CDS.691 and ERR2230064.contigs.RAST.CDS.653 and ERR2230064.contigs.RAST.CDS.2456 and (ERR2230064.contigs.RAST.CDS.341 or ERR2230064.contigs.RAST.CDS.357 or ERR2230064.contigs.RAST.CDS.349) and ERR2230064.contigs.RAST.CDS.3265 and ERR2230064.contigs.RAST.CDS.664 and ERR2230064.contigs.RAST.CDS.652 and (ERR2230064.contigs.RAST.CDS.1282 or ERR2230064.contigs.RAST.CDS.809) and ERR2230064.contigs.RAST.CDS.655 and ERR2230064.contigs.RAST.CDS.753 and ERR2230064.contigs.RAST.CDS.674 and ERR2230064.contigs.RAST.CDS.1166 and ERR2230064.contigs.RAST.CDS.657 and ERR2230064.contigs.RAST.CDS.3096 and ERR2230064.contigs.RAST.CDS.2241 and ERR2230064.contigs.RAST.CDS.3160 and ERR2230064.contigs.RAST.CDS.661 and ERR2230064.contigs.RAST.CDS.3162 and ERR2230064.contigs.RAST.CDS.659 and ERR2230064.contigs.RAST.CDS.628 and ERR2230064.contigs.RAST.CDS.3108 and ERR2230064.contigs.RAST.CDS.811 and ERR2230064.contigs.RAST.CDS.654 and ERR2230064.contigs.RAST.CDS.1878 and ERR2230064.contigs.RAST.CDS.1289 and ERR2230064.contigs.RAST.CDS.678 and ERR2230064.contigs.RAST.CDS.675 and ERR2230064.contigs.RAST.CDS.668 and ERR2230064.contigs.RAST.CDS.2455 and ERR2230064.contigs.RAST.CDS.2446 and ERR2230064.contigs.RAST.CDS.810 and ERR2230064.contigs.RAST.CDS.2447 and ERR2230064.contigs.RAST.CDS.2264 and ERR2230064.contigs.RAST.CDS.240 and ERR2230064.contigs.RAST.CDS.673 and ERR2230064.contigs.RAST.CDS.539 and ERR2230064.contigs.RAST.CDS.667 and ERR2230064.contigs.RAST.CDS.1281 and ERR2230064.contigs.RAST.CDS.660 and ERR2230064.contigs.RAST.CDS.2037 and ERR2230064.contigs.RAST.CDS.1335 and unknown gene and ERR2230064.contigs.RAST.CDS.1298 and ERR2230064.contigs.RAST.CDS.812 and ERR2230064.contigs.RAST.CDS.1892 and ERR2230064.contigs.RAST.CDS.656 and ERR2230064.contigs.RAST.CDS.676 and ERR2230064.contigs.RAST.CDS.1088 and ERR2230064.contigs.RAST.CDS.242 and ERR2230064.contigs.RAST.CDS.665 and ERR2230064.contigs.RAST.CDS.1879 and ERR2230064.contigs.RAST.CDS.2038 and ERR2230064.contigs.RAST.CDS.662 and ERR2230064.contigs.RAST.CDS.511 and ERR2230064.contigs.RAST.CDS.658 and ERR2230064.contigs.RAST.CDS.3142 and ERR2230064.contigs.RAST.CDS.968 and ERR2230064.contigs.RAST.CDS.649 and ERR2230064.contigs.RAST.CDS.1756 and ERR2230064.contigs.RAST.CDS.663 and ERR2230064.contigs.RAST.CDS.2246 and ERR2230064.contigs.RAST.CDS.648 and ERR2230064.contigs.RAST.CDS.443 and ERR2230064.contigs.RAST.CDS.1483.
- => RNA transcription in the cytosol. RNA transcription, encoded by ERR2230064.contigs.RAST.CDS.1087 and ERR2230064.contigs.RAST.CDS.2272 and ERR2230064.contigs.RAST.CDS.1156 and ERR2230064.contigs.RAST.CDS.2448 and unknown genes and ERR2230064.contigs.RAST.CDS.2449 and ERR2230064.contigs.RAST.CDS.178 and ERR2230064.contigs.RAST.CDS.2289 and ERR2230064.contigs.RAST.CDS.3111 and ERR2230064.contigs.RAST.CDS.677 and ERR2230064.contigs.RAST.CDS.2684 and ERR2230064.contigs.RAST.CDS.3100.
Boundary reactions, cytosol, leaves the system: 4-Hydroxy-benzyl alcohol; 5-deoxyribose; Biotin.
Boundary reactions, cytosol, both ways: 4,5-dihydroxy-2,3-pentanedione; Produced biomass; Peptidoglycan polymer (n-1 subunits).
Boundary reactions, extracellular space, both ways: meso-2,6-Diaminoheptanedioate; Acetate; Acetaldehyde; N-acetyl-D-glucosamine; Adenosylcobalamin; D-alanine; L-alanine; L-alanyl-L-aspartate; L-alanyl-L-glutamine; L-alanyl-L-glutamate; L-alanylglycine; L-alanyl-L-histidine; L-alanyl-L-leucine; L-alanyl-L-threonine; Allantoin; L-arabinose; Arbutin; Biotin; calcium(2+); Cob(I)alamin; Cob(II)alamin; Cadmium; L-cysteinylglycine; Chloride; Carbon dioxide; Co2+; chromate; cytosine; Cu2+; laurate; Dextrin; 2-deoxy-D-ribose; Ethanol; Fe2+; Fe3+; Folate; Formate; D-Fructose; Fumarate; D-Galactose; galactitol; D-Glucosamine; D-glucose; L-glutamine; L-glutamate; Glycyl-L-asparagine; Glycyl-L-aspartate; Gly-Cys; Glycyl-L-glutamine; Glycyl-L-glutamate; Glycylleucine; Glycyl-L-methionine; Glycylphenylalanine; Glycylproline; Glycyl-L-tyrosine; proton; Hydrogen; Water; Hg2+; L-histidine; Hypoxanthine; L-isoleucine; potassium; D-lactate; L-lactate; L-leucine; Maltose; Maltohexaose; maltotriose; D-Mannose; D-Methionine; L-methionine; L-methionyl-L-alanine; L-methionine-R-sulfoxide; L-Methionine Sulfoxide; magnesium; Mn2+; D-Mannitol; Menaquinone 7; Sodium; Ammonium; Nitrite; O2; octadecanoate (n-C18:0); Lead; L-phenylalanine; Protoheme; hydrogenphosphate; (R)-Pantothenate; L-proline; Putrescine; D-ribose; Riboflavin; Salicin; D-glucitol; L-serine; Siroheme; sulfate; Spermidine; Succinate; Sucrose; Thiamin; Trehalose; thiosulfate(2-); tetradecanoate (n-C14:0); L-tyrosine; uracil; L-valine; Xanthine; aldehydo-D-xylose; Zinc.

Genes: ERR2230064.contigs.RAST.CDS.2626, ERR2230064.contigs.RAST.CDS.2290, ERR2230064.contigs.RAST.CDS.2432, ERR2230064.contigs.RAST.CDS.3350, ERR2230064.contigs.RAST.CDS.2721, ERR2230064.contigs.RAST.CDS.2491, ERR2230064.contigs.RAST.CDS.1160, ERR2230064.contigs.RAST.CDS.3168, ERR2230064.contigs.RAST.CDS.3167, ERR2230064.contigs.RAST.CDS.331, ERR2230064.contigs.RAST.CDS.2662, ERR2230064.contigs.RAST.CDS.3101, ERR2230064.contigs.RAST.CDS.2021, ERR2230064.contigs.RAST.CDS.1704, ERR2230064.contigs.RAST.CDS.952, ERR2230064.contigs.RAST.CDS.2536, ERR2230064.contigs.RAST.CDS.3324, ERR2230064.contigs.RAST.CDS.239, ERR2230064.contigs.RAST.CDS.1090, ERR2230064.contigs.RAST.CDS.1735, ERR2230064.contigs.RAST.CDS.1121, ERR2230064.contigs.RAST.CDS.2275, ERR2230064.contigs.RAST.CDS.1122, ERR2230064.contigs.RAST.CDS.2274, ERR2230064.contigs.RAST.CDS.1106, ERR2230064.contigs.RAST.CDS.2071, ERR2230064.contigs.RAST.CDS.1089, ERR2230064.contigs.RAST.CDS.854, ERR2230064.contigs.RAST.CDS.2668, ERR2230064.contigs.RAST.CDS.1752, ERR2230064.contigs.RAST.CDS.2397, ERR2230064.contigs.RAST.CDS.1705, ERR2230064.contigs.RAST.CDS.3161, ERR2230064.contigs.RAST.CDS.238, ERR2230064.contigs.RAST.CDS.666, ERR2230064.contigs.RAST.CDS.3198, ERR2230064.contigs.RAST.CDS.3263, ERR2230064.contigs.RAST.CDS.543, ERR2230064.contigs.RAST.CDS.650, ERR2230064.contigs.RAST.CDS.651, ERR2230064.contigs.RAST.CDS.2245, ERR2230064.contigs.RAST.CDS.2069, ERR2230064.contigs.RAST.CDS.691, ERR2230064.contigs.RAST.CDS.653, ERR2230064.contigs.RAST.CDS.2456, ERR2230064.contigs.RAST.CDS.341, ERR2230064.contigs.RAST.CDS.357, ERR2230064.contigs.RAST.CDS.349, ERR2230064.contigs.RAST.CDS.3265, ERR2230064.contigs.RAST.CDS.664, ERR2230064.contigs.RAST.CDS.652, ERR2230064.contigs.RAST.CDS.1282, ERR2230064.contigs.RAST.CDS.809, ERR2230064.contigs.RAST.CDS.655, ERR2230064.contigs.RAST.CDS.753, ERR2230064.contigs.RAST.CDS.674, ERR2230064.contigs.RAST.CDS.1166, ERR2230064.contigs.RAST.CDS.657, ERR2230064.contigs.RAST.CDS.3096, ERR2230064.contigs.RAST.CDS.2241, ERR2230064.contigs.RAST.CDS.3160, ERR2230064.contigs.RAST.CDS.661, ERR2230064.contigs.RAST.CDS.3162, ERR2230064.contigs.RAST.CDS.659, ERR2230064.contigs.RAST.CDS.628, ERR2230064.contigs.RAST.CDS.3108, ERR2230064.contigs.RAST.CDS.811, ERR2230064.contigs.RAST.CDS.654, ERR2230064.contigs.RAST.CDS.1878, ERR2230064.contigs.RAST.CDS.1289, ERR2230064.contigs.RAST.CDS.678, ERR2230064.contigs.RAST.CDS.675, ERR2230064.contigs.RAST.CDS.668, ERR2230064.contigs.RAST.CDS.2455, ERR2230064.contigs.RAST.CDS.2446, ERR2230064.contigs.RAST.CDS.810, ERR2230064.contigs.RAST.CDS.2447, ERR2230064.contigs.RAST.CDS.2264, ERR2230064.contigs.RAST.CDS.240, ERR2230064.contigs.RAST.CDS.673, ERR2230064.contigs.RAST.CDS.539, ERR2230064.contigs.RAST.CDS.667, ERR2230064.contigs.RAST.CDS.1281, ERR2230064.contigs.RAST.CDS.660, ERR2230064.contigs.RAST.CDS.2037, ERR2230064.contigs.RAST.CDS.1335, ERR2230064.contigs.RAST.CDS.1298, ERR2230064.contigs.RAST.CDS.812, ERR2230064.contigs.RAST.CDS.1892, ERR2230064.contigs.RAST.CDS.656, ERR2230064.contigs.RAST.CDS.676, ERR2230064.contigs.RAST.CDS.1088, ERR2230064.contigs.RAST.CDS.242, ERR2230064.contigs.RAST.CDS.665, ERR2230064.contigs.RAST.CDS.1879, ERR2230064.contigs.RAST.CDS.2038, ERR2230064.contigs.RAST.CDS.662, ERR2230064.contigs.RAST.CDS.511, ERR2230064.contigs.RAST.CDS.658, ERR2230064.contigs.RAST.CDS.3142, ERR2230064.contigs.RAST.CDS.968, ERR2230064.contigs.RAST.CDS.649, ERR2230064.contigs.RAST.CDS.1756, ERR2230064.contigs.RAST.CDS.663, ERR2230064.contigs.RAST.CDS.2246, ERR2230064.contigs.RAST.CDS.648, ERR2230064.contigs.RAST.CDS.443, ERR2230064.contigs.RAST.CDS.1483, ERR2230064.contigs.RAST.CDS.1087, ERR2230064.contigs.RAST.CDS.2272, ERR2230064.contigs.RAST.CDS.1156, ERR2230064.contigs.RAST.CDS.2448, ERR2230064.contigs.RAST.CDS.2449, ERR2230064.contigs.RAST.CDS.178, ERR2230064.contigs.RAST.CDS.2289, ERR2230064.contigs.RAST.CDS.3111, ERR2230064.contigs.RAST.CDS.677, ERR2230064.contigs.RAST.CDS.2684, ERR2230064.contigs.RAST.CDS.3100